# Inositol phosphate metabolism - Rhodococcus sp. M8-35
KEGG pathway rhmz00562
Organism: Rhodococcus sp. M8-35 (Prokaryotes > Bacteria > Actinomycetota > Rhodococcus)
Projected from a reference pathway through KEGG orthologs, so not all of it need apply to this organism.
Only part of this genome's gene assignments is listed here.
Class: Metabolism > Carbohydrate metabolism

Reactions:
  2-Deoxy-5-keto-D-gluconic acid => 2-Deoxy-5-keto-D-gluconic acid 6-phosphate. 2-Deoxy-5-keto-D-gluconic acid + ATP <=> 2-Deoxy-5-keto-D-gluconic acid 6-phosphate + ADP (R05661, EC 2.7.1.92). Catalysed by 5-dehydro-2-deoxygluconokinase: iolC (QWU03_22430).
  Glycerone phosphate => D-Glyceraldehyde 3-phosphate. D-Glyceraldehyde 3-phosphate <=> Glycerone phosphate (R01015, EC 5.3.1.1). Catalysed by triosephosphate isomerase (TIM): tpiA (QWU03_03545).
